One subsystem of Path2Models BMID000000141421, a genome-scale metabolic model of Bacillus cereus (strain ATCC 10987): 1 reaction and 3 genes.
The model assigns no subsystems; reactions are grouped by the KEGG pathway of their KEGG reaction, so a group may be only a fragment of its pathway. Arrows are two-way because the pipeline did not curate directions.

1. R05506, EC 2.3.1.-, 2.3.1.16
   CoA + 3-oxo-3-phenylpropionyl-CoA ⇌ acetyl-CoA(4-) + benzoyl-CoA  (intracellular)
   Genes: BCE_5143 or BCE_1465 or BCE_2179

Subsystem: Ethylbenzene degradation